SRR9206088.asm1 (Gibbons-Lab/2021_microbiome_course_data): Alanine and Aspartate Metabolism
Organism: an organism or community that the file does not name
9 reactions and 10 genes.
The model file names no subsystems; reactions are grouped by the subsystem or pathway that their identifiers have in BiGG, VMH, KEGG or MetaCyc, so a group may be only a fragment of its pathway.

1. Alanine racemase (ALAR), EC 5.1.1.1
   L-Alanine <-> D-Alanine  (cytosol)
   Genes: k141_5_40 or k141_62_168

2. L-alanine transaminase (ALATA_L), EC 2.6.1.2
   2-Oxoglutarate + L-Alanine <-> L-Glutamate + Pyruvate  (cytosol)
   Genes: k141_23_145

3. Aspartate transaminase (ASPTA), EC 2.6.1.1
   2-Oxoglutarate + L-Aspartate <-> L-Glutamate + Oxaloacetate  (cytosol)
   Genes: k141_23_145 or k141_58_24 or k141_58_40

4. L-asparaginase (ASNNpp), EC 3.5.1.1, 3.5.1.38, 3.5.5.4
   L-Asparagine + H2O -> L-Aspartate + Ammonium  (periplasm)
   Genes: k141_55_116

5. L-asparaginase (ASNN), EC 3.5.1.1, 3.5.1.38, 3.5.5.4
   L-Asparagine + H2O -> L-Aspartate + Ammonium  (cytosol)
   Genes: k141_36_156 or k141_55_116

6. Asparagine synthase (glutamine-hydrolysing) (ASNS1), EC 6.3.5.4
   L-Aspartate + ATP + L-Glutamine + H2O -> AMP + L-Asparagine + L-Glutamate + H+ + Diphosphate  (cytosol)
   Genes: k141_33_35 or k141_36_156

7. Asparagine synthetase (ASNS2), EC 6.3.1.1, 6.3.5.4
   L-Aspartate + ATP + Ammonium -> AMP + L-Asparagine + H+ + Diphosphate  (cytosol)
   Genes: k141_33_35

8. L-aspartate oxidase (ASPO1), EC 1.4.3.16, 1.4.3.2
   L-Aspartate + H2O + O2 -> Hydrogen peroxide + Ammonium + Oxaloacetate  (cytosol)
   Genes: k141_36_254

9. L-aspartase (ASPT), EC 4.3.1.1
   L-Aspartate -> Fumarate + Ammonium  (cytosol)
   Genes: k141_62_176